plasmalogen degradation in an organism or community that the file does not name
Subsystem of Mergem of CHO translated to metanetx (mergem v1.1.0) (natJimenez/eukaryo_methods), a genome-scale metabolic model of an organism or community that the file does not name. It holds 8 reactions and 48 genes.

1. plasmenylethanolamine 2-acylhydrolase
   a plasmenylethanolamine + H2O => a fatty acid + a 1-O-(alk-1-enyl)-sn-glycero-3-phosphoethanolamine + H+  (cytosol)
   Genes: gp_EGW__ZERO____FIVE____THREE____ONE____ONE______FOUR____SIX______ONE__ or gp_EGW__ZERO____FIVE____THREE____ONE____SIX______FOUR____SIX______ONE__ or gp_EGW__ZERO____FIVE____THREE____ONE____THREE______FOUR____SIX______ONE__ or gp_EGW__ONE____FOUR____TWO____ONE____FIVE______FOUR____SIX______ONE__ or gp_EGV__NINE____THREE____SIX____SEVEN____NINE______FOUR____SIX______ONE__ or gp_EGW__ONE____FOUR____THREE____NINE____EIGHT______FOUR____SIX______ONE__ or gp_EGW__ZERO____FIVE____THREE____ONE____ZERO______FOUR____SIX______ONE__ or gp_EGV__NINE____SIX____THREE____FOUR____SEVEN______FOUR____SIX______ONE__ or gp_EGW__ONE____FOUR____TWO____THREE____SEVEN______FOUR____SIX______ONE__ or gp_EGW__ONE____ZERO____THREE____ZERO____FIVE______FOUR____SIX______ONE__ or gp_EGV__NINE____SIX____EIGHT____FIVE____TWO______FOUR____SIX______ONE__ or gp_EGW__ONE____ZERO____ZERO____NINE____SIX______FOUR____SIX______ONE__ or gp_EGV__NINE____NINE____FIVE____FIVE____THREE______FOUR____SIX______ONE__ or gp_EGV__NINE____SIX____EIGHT____FIVE____SIX______FOUR____SIX______ONE__ or gp_EGW__ZERO____SEVEN____ONE____ONE____SIX______FOUR____SIX______ONE__ or gp_EGV__NINE____SEVEN____TWO____FOUR____SIX______FOUR____SIX______ONE__ or gp_EGW__ZERO____FIVE____SIX____NINE____THREE______FOUR____SIX______ONE__ or gp_EGV__NINE____SEVEN____TWO____FOUR____SEVEN______FOUR____SIX______ONE__ or gp_EGV__NINE____SEVEN____TWO____FOUR____EIGHT______FOUR____SIX______ONE__ or gp_EGW__ZERO____FIVE____THREE____ONE____TWO______FOUR____SIX______ONE__ or gp_EGV__NINE____EIGHT____THREE____THREE____TWO______FOUR____SIX______ONE__ or gp_EGV__NINE____SIX____EIGHT____FIVE____THREE______FOUR____SIX______ONE__ or gp_EGW__ONE____FIVE____TWO____SIX____SEVEN______FOUR____SIX______ONE__ or gp_EGW__ONE____FOUR____SEVEN____SEVEN____TWO______FOUR____SIX______ONE__ or gp_EGV__NINE____SIX____EIGHT____FIVE____SEVEN______FOUR____SIX______ONE__ or gp_EGV__NINE____SIX____EIGHT____FIVE____EIGHT______FOUR____SIX______ONE__ or gp_EGW__ZERO____FIVE____THREE____ONE____FIVE______FOUR____SIX______ONE__ or gp_EGW__ONE____ZERO____FOUR____FIVE____TWO______FOUR____SIX______ONE__ or gp_EGW__ZERO____ONE____ONE____EIGHT____TWO______FOUR____SIX______ONE__ or gp_EGW__ONE____ZERO____ONE____ZERO____TWO______FOUR____SIX______ONE__ or gp_EGV__NINE____SEVEN____TWO____FIVE____THREE______FOUR____SIX______ONE__ or gp_EGV__NINE____SIX____EIGHT____FIVE____FIVE______FOUR____SIX______ONE__ or gp_EGW__ZERO____FIVE____NINE____EIGHT____SEVEN______FOUR____SIX______ONE__ or gp_EGV__NINE____SEVEN____TWO____FIVE____ZERO______FOUR____SIX______ONE__ or gp_EGW__ZERO____ONE____TWO____TWO____ZERO______FOUR____SIX______ONE__ or gp_EGW__ZERO____FIVE____THREE____ONE____FOUR______FOUR____SIX______ONE__

2. alkenylglycerophosphoethanolamine hydrolase
   H2O + a 1-O-(alk-1-enyl)-sn-glycero-3-phosphoethanolamine => sn-glycero-3-phosphoethanolamine + a fatty aldehyde  (cytosol)
   Genes: gp_EGW__ZERO____ZERO____THREE____EIGHT____SIX______FOUR____SIX______ONE__

3. RXN-17738
   a 1-O-(alk-1-enyl)-sn-glycero-3-phosphoethanolamine + H2O => a 1-alk-1-enyl-sn-glycerol + O-phosphoethanolamine + H+  (cytosol)

4. alkylglycerophosphoethanolamine phosphodiesterase
   a 1-O-(alk-1-enyl)-sn-glycero-3-phosphoethanolamine + H2O => a 1-O-(alk-1-enyl)-sn-3-phosphoglycerol + ethanolamine + H+  (cytosol)
   Genes: gp_EGW__ZERO____FOUR____SEVEN____ONE____FIVE______FOUR____SIX______ONE__ or gp_EGW__ZERO____NINE____EIGHT____SIX____TWO______FOUR____SIX______ONE__ or gp_EGW__ZERO____NINE____EIGHT____FOUR____SEVEN______FOUR____SIX______ONE__ or gp_EGW__ZERO____THREE____ONE____ZERO____NINE______FOUR____SIX______ONE__ or gp_EGW__ZERO____SIX____SEVEN____NINE____THREE______FOUR____SIX______ONE__ or gp_EGW__ONE____THREE____SEVEN____SEVEN____THREE______FOUR____SIX______ONE__ or gp_EGW__ZERO____FOUR____SEVEN____ONE____FOUR______FOUR____SIX______ONE__ or gp_EGV__NINE____THREE____TWO____TWO____NINE______FOUR____SIX______ONE__ or gp_EGW__ZERO____ZERO____THREE____THREE____NINE______FOUR____SIX______ONE__ or gp_EGW__ZERO____NINE____EIGHT____SIX____THREE______FOUR____SIX______ONE__ or gp_EGW__ONE____ZERO____ZERO____ONE____FIVE______FOUR____SIX______ONE__

5. phosphatidylcholine 2-acylhydrolase
   a plasmenylcholine + H2O => a fatty acid + a 1-(1-alkenyl)-sn-glycero-3-phosphocholine + H+  (cytosol)
   Genes: gp_EGW__ZERO____FIVE____THREE____ONE____ONE______FOUR____SIX______ONE__ or gp_EGW__ZERO____FIVE____THREE____ONE____SIX______FOUR____SIX______ONE__ or gp_EGW__ZERO____FIVE____THREE____ONE____THREE______FOUR____SIX______ONE__ or gp_EGW__ONE____FOUR____TWO____ONE____FIVE______FOUR____SIX______ONE__ or gp_EGV__NINE____THREE____SIX____SEVEN____NINE______FOUR____SIX______ONE__ or gp_EGW__ONE____FOUR____THREE____NINE____EIGHT______FOUR____SIX______ONE__ or gp_EGW__ZERO____FIVE____THREE____ONE____ZERO______FOUR____SIX______ONE__ or gp_EGV__NINE____SIX____THREE____FOUR____SEVEN______FOUR____SIX______ONE__ or gp_EGW__ONE____ZERO____THREE____ZERO____FIVE______FOUR____SIX______ONE__ or gp_EGW__ONE____FOUR____TWO____THREE____SEVEN______FOUR____SIX______ONE__ or gp_EGV__NINE____SIX____EIGHT____FIVE____TWO______FOUR____SIX______ONE__ or gp_EGW__ONE____ZERO____ZERO____NINE____SIX______FOUR____SIX______ONE__ or gp_EGV__NINE____NINE____FIVE____FIVE____THREE______FOUR____SIX______ONE__ or gp_EGV__NINE____SIX____EIGHT____FIVE____SIX______FOUR____SIX______ONE__ or gp_EGW__ZERO____SEVEN____ONE____ONE____SIX______FOUR____SIX______ONE__ or gp_EGV__NINE____SEVEN____TWO____FOUR____SIX______FOUR____SIX______ONE__ or gp_EGW__ZERO____FIVE____SIX____NINE____THREE______FOUR____SIX______ONE__ or gp_EGV__NINE____SEVEN____TWO____FOUR____SEVEN______FOUR____SIX______ONE__ or gp_EGV__NINE____SEVEN____TWO____FOUR____EIGHT______FOUR____SIX______ONE__ or gp_EGW__ZERO____FIVE____THREE____ONE____TWO______FOUR____SIX______ONE__ or gp_EGV__NINE____EIGHT____THREE____THREE____TWO______FOUR____SIX______ONE__ or gp_EGW__ONE____FIVE____TWO____SIX____SEVEN______FOUR____SIX______ONE__ or gp_EGV__NINE____SIX____EIGHT____FIVE____THREE______FOUR____SIX______ONE__ or gp_EGW__ONE____FOUR____SEVEN____SEVEN____TWO______FOUR____SIX______ONE__ or gp_EGV__NINE____SIX____EIGHT____FIVE____SEVEN______FOUR____SIX______ONE__ or gp_EGV__NINE____SIX____EIGHT____FIVE____EIGHT______FOUR____SIX______ONE__ or gp_EGW__ZERO____FIVE____THREE____ONE____FIVE______FOUR____SIX______ONE__ or gp_EGW__ONE____ZERO____FOUR____FIVE____TWO______FOUR____SIX______ONE__ or gp_EGW__ZERO____ONE____ONE____EIGHT____TWO______FOUR____SIX______ONE__ or gp_EGW__ONE____ZERO____ONE____ZERO____TWO______FOUR____SIX______ONE__ or gp_EGV__NINE____SEVEN____TWO____FIVE____THREE______FOUR____SIX______ONE__ or gp_EGV__NINE____SIX____EIGHT____FIVE____FIVE______FOUR____SIX______ONE__ or gp_EGW__ZERO____FIVE____NINE____EIGHT____SEVEN______FOUR____SIX______ONE__ or gp_EGV__NINE____SEVEN____TWO____FIVE____ZERO______FOUR____SIX______ONE__ or gp_EGW__ZERO____ONE____TWO____TWO____ZERO______FOUR____SIX______ONE__ or gp_EGW__ZERO____FIVE____THREE____ONE____FOUR______FOUR____SIX______ONE__

6. alkenylglycerophosphocholine hydrolase
   a 1-(1-alkenyl)-sn-glycero-3-phosphocholine + H2O => sn-glycero-3-phosphocholine + a fatty aldehyde  (cytosol)
   Genes: gp_EGW__ZERO____ZERO____THREE____EIGHT____SIX______FOUR____SIX______ONE__

7. RXN-17737
   a 1-(1-alkenyl)-sn-glycero-3-phosphocholine + H2O => a 1-alk-1-enyl-sn-glycerol + phosphocholine + H+  (cytosol)

8. alkenylglycerophosphocholine phosphodiesterase
   a 1-(1-alkenyl)-sn-glycero-3-phosphocholine + H2O => a 1-O-(alk-1-enyl)-sn-3-phosphoglycerol + choline + H+  (cytosol)
   Genes: gp_EGW__ZERO____FOUR____SEVEN____ONE____FIVE______FOUR____SIX______ONE__ or gp_EGW__ZERO____NINE____EIGHT____SIX____TWO______FOUR____SIX______ONE__ or gp_EGW__ZERO____NINE____EIGHT____FOUR____SEVEN______FOUR____SIX______ONE__ or gp_EGW__ZERO____THREE____ONE____ZERO____NINE______FOUR____SIX______ONE__ or gp_EGW__ONE____THREE____SEVEN____SEVEN____THREE______FOUR____SIX______ONE__ or gp_EGW__ZERO____SIX____SEVEN____NINE____THREE______FOUR____SIX______ONE__ or gp_EGW__ZERO____FOUR____SEVEN____ONE____FOUR______FOUR____SIX______ONE__ or gp_EGV__NINE____THREE____TWO____TWO____NINE______FOUR____SIX______ONE__ or gp_EGW__ZERO____ZERO____THREE____THREE____NINE______FOUR____SIX______ONE__ or gp_EGW__ZERO____NINE____EIGHT____SIX____THREE______FOUR____SIX______ONE__ or gp_EGW__ONE____ZERO____ZERO____ONE____FIVE______FOUR____SIX______ONE__

Genes: gp_EGW__ZERO____ZERO____THREE____EIGHT____SIX______FOUR____SIX______ONE__, gp_EGW__ZERO____FIVE____THREE____ONE____ONE______FOUR____SIX______ONE__, gp_EGW__ZERO____FIVE____THREE____ONE____SIX______FOUR____SIX______ONE__, gp_EGW__ZERO____FIVE____THREE____ONE____THREE______FOUR____SIX______ONE__, gp_EGW__ONE____FOUR____TWO____ONE____FIVE______FOUR____SIX______ONE__, gp_EGV__NINE____THREE____SIX____SEVEN____NINE______FOUR____SIX______ONE__, gp_EGW__ONE____FOUR____THREE____NINE____EIGHT______FOUR____SIX______ONE__, gp_EGW__ZERO____FIVE____THREE____ONE____ZERO______FOUR____SIX______ONE__, gp_EGV__NINE____SIX____THREE____FOUR____SEVEN______FOUR____SIX______ONE__, gp_EGW__ONE____FOUR____TWO____THREE____SEVEN______FOUR____SIX______ONE__, gp_EGW__ONE____ZERO____THREE____ZERO____FIVE______FOUR____SIX______ONE__, gp_EGV__NINE____SIX____EIGHT____FIVE____TWO______FOUR____SIX______ONE__, gp_EGW__ONE____ZERO____ZERO____NINE____SIX______FOUR____SIX______ONE__, gp_EGV__NINE____NINE____FIVE____FIVE____THREE______FOUR____SIX______ONE__, gp_EGV__NINE____SIX____EIGHT____FIVE____SIX______FOUR____SIX______ONE__, gp_EGW__ZERO____SEVEN____ONE____ONE____SIX______FOUR____SIX______ONE__, gp_EGV__NINE____SEVEN____TWO____FOUR____SIX______FOUR____SIX______ONE__, gp_EGW__ZERO____FIVE____SIX____NINE____THREE______FOUR____SIX______ONE__, gp_EGV__NINE____SEVEN____TWO____FOUR____SEVEN______FOUR____SIX______ONE__, gp_EGV__NINE____SEVEN____TWO____FOUR____EIGHT______FOUR____SIX______ONE__, gp_EGW__ZERO____FIVE____THREE____ONE____TWO______FOUR____SIX______ONE__, gp_EGV__NINE____EIGHT____THREE____THREE____TWO______FOUR____SIX______ONE__, gp_EGV__NINE____SIX____EIGHT____FIVE____THREE______FOUR____SIX______ONE__, gp_EGW__ONE____FIVE____TWO____SIX____SEVEN______FOUR____SIX______ONE__, gp_EGW__ONE____FOUR____SEVEN____SEVEN____TWO______FOUR____SIX______ONE__, gp_EGV__NINE____SIX____EIGHT____FIVE____SEVEN______FOUR____SIX______ONE__, gp_EGV__NINE____SIX____EIGHT____FIVE____EIGHT______FOUR____SIX______ONE__, gp_EGW__ZERO____FIVE____THREE____ONE____FIVE______FOUR____SIX______ONE__, gp_EGW__ONE____ZERO____FOUR____FIVE____TWO______FOUR____SIX______ONE__, gp_EGW__ZERO____ONE____ONE____EIGHT____TWO______FOUR____SIX______ONE__, gp_EGW__ONE____ZERO____ONE____ZERO____TWO______FOUR____SIX______ONE__, gp_EGV__NINE____SEVEN____TWO____FIVE____THREE______FOUR____SIX______ONE__, gp_EGV__NINE____SIX____EIGHT____FIVE____FIVE______FOUR____SIX______ONE__, gp_EGW__ZERO____FIVE____NINE____EIGHT____SEVEN______FOUR____SIX______ONE__, gp_EGV__NINE____SEVEN____TWO____FIVE____ZERO______FOUR____SIX______ONE__, gp_EGW__ZERO____ONE____TWO____TWO____ZERO______FOUR____SIX______ONE__, gp_EGW__ZERO____FIVE____THREE____ONE____FOUR______FOUR____SIX______ONE__, gp_EGW__ZERO____FOUR____SEVEN____ONE____FIVE______FOUR____SIX______ONE__, gp_EGW__ZERO____NINE____EIGHT____SIX____TWO______FOUR____SIX______ONE__, gp_EGW__ZERO____NINE____EIGHT____FOUR____SEVEN______FOUR____SIX______ONE__, gp_EGW__ZERO____THREE____ONE____ZERO____NINE______FOUR____SIX______ONE__, gp_EGW__ZERO____SIX____SEVEN____NINE____THREE______FOUR____SIX______ONE__, gp_EGW__ONE____THREE____SEVEN____SEVEN____THREE______FOUR____SIX______ONE__, gp_EGW__ZERO____FOUR____SEVEN____ONE____FOUR______FOUR____SIX______ONE__, gp_EGV__NINE____THREE____TWO____TWO____NINE______FOUR____SIX______ONE__, gp_EGW__ZERO____ZERO____THREE____THREE____NINE______FOUR____SIX______ONE__, gp_EGW__ZERO____NINE____EIGHT____SIX____THREE______FOUR____SIX______ONE__, gp_EGW__ONE____ZERO____ZERO____ONE____FIVE______FOUR____SIX______ONE__